A KEGG organism pathway
Organism: Pseudoalteromonas sp. PS1M3 (Prokaryotes > Bacteria > other Gammaproteobacteria > Pseudoalteromonas)
Genes are placed on KEGG's reference pathway by orthology. The organism may not use every step.
Only part of this genome's gene assignments is listed here.

[Reactions]
  Propenoyl-CoA <=> 3-Hydroxypropionyl-CoA. 3-Hydroxypropionyl-CoA <=> Propenoyl-CoA + H2O (R03045, EC 4.2.1.17). Catalysed by 3-hydroxyacyl-CoA dehydrogenase / enoyl-CoA hydratase / 3-hydroxybutyryl-CoA epimerase: fadJ (PS1M3_21680); 3-hydroxyacyl-CoA dehydrogenase / enoyl-CoA hydratase / 3-hydroxybutyryl-CoA epimerase / enoyl-CoA isomerase: fadB (PS1M3_00110).
  3-Oxopropanoate => Acetyl-CoA. 3-Oxopropanoate + CoA + NAD+ <=> Acetyl-CoA + CO2 + NADH + H+ (R00705, EC 1.2.1.18, 1.2.1.27). Catalysed by malonate-semialdehyde dehydrogenase (acetylating) / methylmalonate-semialdehyde dehydrogenase: ivdB (PS1M3_15440).
  3-Oxopropanoate => Acetyl-CoA. 3-Oxopropanoate + CoA + NADP+ <=> Acetyl-CoA + CO2 + NADPH + H+ (R00706, EC 1.2.1.18). Catalysed by malonate-semialdehyde dehydrogenase (acetylating) / methylmalonate-semialdehyde dehydrogenase: ivdB.
  beta-Alanine => Pantothenate. ATP + (R)-Pantoate + beta-Alanine <=> AMP + Diphosphate + Pantothenate (R02473, EC 6.3.2.1). Catalysed by pantoate--beta-alanine ligase: panC (PS1M3_25010).

The pathway described above: beta-Alanine metabolism - Pseudoalteromonas sp. PS1M3
KEGG pathway psps00410
Class: Metabolism > Metabolism of other amino acids
